One subsystem of AGORA2 Escherichia coli O157 H7 str FRIK2000, a genome-scale metabolic model of Escherichia coli O157 H7 str FRIK2000, version 2.01: 1132 reactions (part 4 of 5).

678. Isosorbide 5-Mononitrate  diffusion extracellular to periplasm
   Isosorbide 5-Mononitrate [extracellular space] <-> Isosorbide 5-Mononitrate [periplasm]

679. Ketoprofen Glucuronide diffusion extracellular to periplasm
   Ketoprofen Glucuronide [extracellular space] <-> Ketoprofen Glucuronide [periplasm]

680. Glucuronate transport in via proton symport Ketoprofen Glucuronide, periplasmatic
   H+ [periplasm] + Ketoprofen Glucuronide [periplasm] -> H+ [cytosol] + Ketoprofen Glucuronide [cytosol]

681. beta-glucuronidase reaction product export Ketoprofen (2-(3-Benzoylphenyl)Propionic Acid), periplasmatic
   Ketoprofen (2-(3-Benzoylphenyl)Propionic Acid) [cytosol] -> Ketoprofen (2-(3-Benzoylphenyl)Propionic Acid) [periplasm]

682. Ketoprofen (2-(3-Benzoylphenyl)Propionic Acid) diffusion extracellular to periplasm
   Ketoprofen (2-(3-Benzoylphenyl)Propionic Acid) [extracellular space] <-> Ketoprofen (2-(3-Benzoylphenyl)Propionic Acid) [periplasm]

683. potassium diffusion extracellular to periplasm
   potassium [extracellular space] <-> potassium [periplasm]

684. potassium transport via uniport reversible (facilitated diffusion), periplasmatic
   potassium [periplasm] <-> potassium [cytosol]

685. potassium proton antiporter irreversible, periplasmatic
   H+ [periplasm] + potassium [cytosol] -> H+ [cytosol] + potassium [periplasm]

686. Lactulose diffusion extracellular to periplasm
   Lactulose [extracellular space] <-> Lactulose [periplasm]

687. Lactulose transport via proton symport, periplasmatic
   H+ [periplasm] + Lactulose [periplasm] <-> H+ [cytosol] + Lactulose [cytosol]

688. D-lactate diffusion extracellular to periplasm
   D-lactate [extracellular space] <-> D-lactate [periplasm]

689. D-Lactate Transport via Proton Symport, periplasmatic
   H+ [periplasm] + D-lactate [periplasm] <-> H+ [cytosol] + D-lactate [cytosol]

690. L-lactate diffusion extracellular to periplasm
   L-lactate [extracellular space] <-> L-lactate [periplasm]

691. L-Lactate Reversible Transport via Proton Symport, periplasmatic
   H+ [periplasm] + L-lactate [periplasm] <-> H+ [cytosol] + L-lactate [cytosol]

692. Lactose diffusion extracellular to periplasm
   Lactose [extracellular space] <-> Lactose [periplasm]

693. lactose transport via ABC system (import), periplasmatic
   ATP [cytosol] + H2O [cytosol] + Lactose [periplasm] -> ADP [cytosol] + H+ [cytosol] + Lactose [cytosol] + phosphate [cytosol]

694. Lactose transport via proton symport, periplasmatic
   H+ [periplasm] + Lactose [periplasm] <-> H+ [cytosol] + Lactose [cytosol]

695. L-cysteate(1-) diffusion extracellular to periplasm
   L-cysteate(1-) [extracellular space] <-> L-cysteate(1-) [periplasm]

696. L-cysteate transport via ABC system, periplasmatic
   L-cysteate(1-) [periplasm] + ATP [cytosol] + H2O [cytosol] -> L-cysteate(1-) [cytosol] + ADP [cytosol] + H+ [cytosol] + phosphate [cytosol]

697. L-leucine diffusion extracellular to periplasm
   L-leucine [extracellular space] <-> L-leucine [periplasm]

698. L-leucine transport via ABC system, periplasmatic
   ATP [cytosol] + H2O [cytosol] + L-leucine [periplasm] -> ADP [cytosol] + H+ [cytosol] + L-leucine [cytosol] + phosphate [cytosol]

699. L-leucine reversible transport via proton symport, periplasmatic
   H+ [periplasm] + L-leucine [periplasm] <-> H+ [cytosol] + L-leucine [cytosol]

700. beta-glucuronidase reaction product export Losartan-E3174/ losartan-M6, periplasmatic
   Losartan-E3174/ losartan-M6 [cytosol] -> Losartan-E3174/ losartan-M6 [periplasm]

701. Losartan-E3174/ losartan-M6 diffusion extracellular to periplasm
   Losartan-E3174/ losartan-M6 [extracellular space] <-> Losartan-E3174/ losartan-M6 [periplasm]

702. Losartan-N1-glucuronide diffusion extracellular to periplasm
   Losartan-N1-glucuronide [extracellular space] <-> Losartan-N1-glucuronide [periplasm]

703. Glucuronate transport in via proton symport Losartan-N1-glucuronide, periplasmatic
   H+ [periplasm] + Losartan-N1-glucuronide [periplasm] -> H+ [cytosol] + Losartan-N1-glucuronide [cytosol]

704. Losartan-M4 (glucuronide derivative) diffusion extracellular to periplasm
   Losartan-M4 (glucuronide derivative) [extracellular space] <-> Losartan-M4 (glucuronide derivative) [periplasm]

705. Glucuronate transport in via proton symport Losartan-M4 (glucuronide derivative), periplasmatic
   H+ [periplasm] + Losartan-M4 (glucuronide derivative) [periplasm] -> H+ [cytosol] + Losartan-M4 (glucuronide derivative) [cytosol]

706. Losartan-N2-glucuronide / Losartan-M7 diffusion extracellular to periplasm
   Losartan-N2-glucuronide / Losartan-M7 [extracellular space] <-> Losartan-N2-glucuronide / Losartan-M7 [periplasm]

707. Glucuronate transport in via proton symport Losartan-N2-glucuronide / Losartan-M7, periplasmatic
   H+ [periplasm] + Losartan-N2-glucuronide / Losartan-M7 [periplasm] -> H+ [cytosol] + Losartan-N2-glucuronide / Losartan-M7 [cytosol]

708. beta-glucuronidase reaction product export Losartan, periplasmatic
   Losartan [cytosol] -> Losartan [periplasm]

709. Losartan diffusion extracellular to periplasm
   Losartan [extracellular space] <-> Losartan [periplasm]

710. Maltohexaose diffusion extracellular to periplasm
   Maltohexaose [extracellular space] <-> Maltohexaose [periplasm]

711. maltohexaose transport via ABC system, periplasmatic
   ATP [cytosol] + H2O [cytosol] + Maltohexaose [periplasm] -> ADP [cytosol] + H+ [cytosol] + Maltohexaose [cytosol] + phosphate [cytosol]

712. maltotriose diffusion extracellular to periplasm
   maltotriose [extracellular space] <-> maltotriose [periplasm]

713. Maltotriose transport via ABC system, periplasmatic, EC 3.6.3
   ATP [cytosol] + H2O [cytosol] + maltotriose [periplasm] -> ADP [cytosol] + H+ [cytosol] + maltotriose [cytosol] + phosphate [cytosol]

714. Maltose diffusion extracellular to periplasm
   Maltose [extracellular space] <-> Maltose [periplasm]

715. maltose transport via ABC system, periplasmatic, EC 3.6.3.19
   ATP [cytosol] + H2O [cytosol] + Maltose [periplasm] -> ADP [cytosol] + H+ [cytosol] + Maltose [cytosol] + phosphate [cytosol]

716. maltose transport via PEP:Pyr PTS, periplasmatic
   Maltose [periplasm] + Phosphoenolpyruvate [cytosol] -> Maltose 6-phosphate [cytosol] + Pyruvate [cytosol]

717. (S)-malate(2-) diffusion extracellular to periplasm
   L-malate [extracellular space] <-> L-malate [periplasm]

718. Malate transport via proton symport (2 H), periplasmatic
   2 H+ [periplasm] + L-malate [periplasm] -> 2 H+ [cytosol] + L-malate [cytosol]

719. D-Mannose 6-phosphate diffusion extracellular to periplasm
   D-Mannose 6-phosphate [extracellular space] <-> D-Mannose 6-phosphate [periplasm]

720. Mannose-6-phosphate transport via phosphate antiport, periplasmatic
   D-Mannose 6-phosphate [periplasm] + 2 phosphate [cytosol] -> D-Mannose 6-phosphate [cytosol] + 2 phosphate [periplasm]

721. mannotriose (beta-1,4) diffusion extracellular to periplasm
   mannotriose (beta-1,4) [extracellular space] <-> mannotriose (beta-1,4) [periplasm]

722. mannotriose transport via ABC transporter, periplasmatic
   ATP [cytosol] + H2O [cytosol] + mannotriose (beta-1,4) [periplasm] -> ADP [cytosol] + H+ [cytosol] + mannotriose (beta-1,4) [cytosol] + phosphate [cytosol]

723. D-Mannose diffusion extracellular to periplasm
   D-Mannose [extracellular space] <-> D-Mannose [periplasm]

724. mannose transport via ABC transporter, periplasmatic
   ATP [cytosol] + H2O [cytosol] + D-Mannose [periplasm] -> ADP [cytosol] + H+ [cytosol] + D-Mannose [cytosol] + phosphate [cytosol]

725. D-mannose transport via PEP:Pyr PTS, periplasmatic
   D-Mannose [periplasm] + Phosphoenolpyruvate [cytosol] -> D-Mannose 6-phosphate [cytosol] + Pyruvate [cytosol]

726. Midazolam-Glucuronide diffusion extracellular to periplasm
   Midazolam-Glucuronide [extracellular space] <-> Midazolam-Glucuronide [periplasm]

727. Glucuronate transport in via proton symport Midazolam-glucuronide, periplasmatic
   H+ [periplasm] + Midazolam-Glucuronide [periplasm] -> H+ [cytosol] + Midazolam-Glucuronide [cytosol]

728. Midazolam Glucuronide diffusion extracellular to periplasm
   Midazolam Glucuronide [extracellular space] <-> Midazolam Glucuronide [periplasm]

729. Glucuronate transport in via proton symport Midazolam Glucuronide, periplasmatic
   H+ [periplasm] + Midazolam Glucuronide [periplasm] -> H+ [cytosol] + Midazolam Glucuronide [cytosol]

730. beta-glucuronidase reaction product export Midazolam, periplasmatic
   Midazolam [cytosol] -> Midazolam [periplasm]

731. Midazolam diffusion extracellular to periplasm
   Midazolam [extracellular space] <-> Midazolam [periplasm]

732. Melibiose diffusion extracellular to periplasm
   Melibiose [extracellular space] <-> Melibiose [periplasm]

733. melibiose transport via ABC system (import), periplasmatic
   ATP [cytosol] + H2O [cytosol] + Melibiose [periplasm] -> ADP [cytosol] + H+ [cytosol] + Melibiose [cytosol] + phosphate [cytosol]

734. Melibiose transport in via symport, reversible, periplasmatic
   H+ [periplasm] + Melibiose [periplasm] <-> H+ [cytosol] + Melibiose [cytosol]

735. methanol diffusion extracellular to periplasm
   methanol [extracellular space] <-> methanol [periplasm]

736. Methanol Diffusion, periplasmatic
   methanol [periplasm] <-> methanol [cytosol]

737. L-methionyl-L-alanine diffusion extracellular to periplasm
   L-methionyl-L-alanine [extracellular space] <-> L-methionyl-L-alanine [periplasm]

738. L-methionyl-L-alanine transport via ABC system, periplasmatic
   ATP [cytosol] + H2O [cytosol] + L-methionyl-L-alanine [periplasm] -> ADP [cytosol] + H+ [cytosol] + L-methionyl-L-alanine [cytosol] + phosphate [cytosol]

739. L-methionine-R-sulfoxide diffusion extracellular to periplasm
   L-methionine-R-sulfoxide [extracellular space] <-> L-methionine-R-sulfoxide [periplasm]

740. L-methionine R-oxide transport via ABC system, periplasmatic
   ATP [cytosol] + H2O [cytosol] + L-methionine-R-sulfoxide [periplasm] -> ADP [cytosol] + H+ [cytosol] + L-methionine-R-sulfoxide [cytosol] + phosphate [cytosol]

741. L-Methionine Sulfoxide diffusion extracellular to periplasm
   L-Methionine Sulfoxide [extracellular space] <-> L-Methionine Sulfoxide [periplasm]

742. L-methionine S-oxide transport via ABC system, periplasmatic
   ATP [cytosol] + H2O [cytosol] + L-Methionine Sulfoxide [periplasm] -> ADP [cytosol] + H+ [cytosol] + L-Methionine Sulfoxide [cytosol] + phosphate [cytosol]

743. D-Methionine diffusion extracellular to periplasm
   D-Methionine [extracellular space] <-> D-Methionine [periplasm]

744. D-methionine transport via ABC system, periplasmatic
   ATP [cytosol] + H2O [cytosol] + D-Methionine [periplasm] -> ADP [cytosol] + H+ [cytosol] + D-Methionine [cytosol] + phosphate [cytosol]

745. L-methionine diffusion extracellular to periplasm
   L-methionine [extracellular space] <-> L-methionine [periplasm]

746. magnesium diffusion extracellular to periplasm
   magnesium [extracellular space] <-> magnesium [periplasm]

747. magnesium transport via ABC system, periplasmatic
   ATP [cytosol] + H2O [cytosol] + magnesium [periplasm] -> ADP [cytosol] + H+ [cytosol] + magnesium [cytosol] + phosphate [cytosol]

748. magnesium transport in/out via permease (no H+), periplasmatic
   magnesium [cytosol] <-> magnesium [periplasm]

749. Misonidazole Glucuronide diffusion extracellular to periplasm
   Misonidazole Glucuronide [extracellular space] <-> Misonidazole Glucuronide [periplasm]

750. Glucuronate transport in via proton symport Misonidazole Glucuronide, periplasmatic
   H+ [periplasm] + Misonidazole Glucuronide [periplasm] -> H+ [cytosol] + Misonidazole Glucuronide [cytosol]

751. beta-glucuronidase reaction product export Misonidazole, periplasmatic
   Misonidazole [cytosol] -> Misonidazole [periplasm]

752. Misonidazole diffusion extracellular to periplasm
   Misonidazole [extracellular space] <-> Misonidazole [periplasm]

753. Menaquinone Secretion/ Uptake (Menaquinone 8), periplasmatic
   Menaquinone 8 [cytosol] <-> Menaquinone 8 [periplasm]

754. Menaquinone 8 diffusion extracellular to periplasm
   Menaquinone 8 [extracellular space] <-> Menaquinone 8 [periplasm]

755. Mn2+ diffusion extracellular to periplasm
   Mn2+ [extracellular space] <-> Mn2+ [periplasm]

756. manganese transport in via proton symport, periplasmatic
   H+ [periplasm] + Mn2+ [periplasm] -> H+ [cytosol] + Mn2+ [cytosol]

757. D-Mannitol diffusion extracellular to periplasm
   D-Mannitol [extracellular space] <-> D-Mannitol [periplasm]

758. mannitol transport via PEP:Pyr PTS, periplasmatic
   D-Mannitol [periplasm] + Phosphoenolpyruvate [cytosol] -> D-Mannitol 1-phosphate [cytosol] + Pyruvate [cytosol]

759. 3-(n-Morpholino)Propanesulfonic Acid diffusion extracellular to periplasm
   3-(n-Morpholino)Propanesulfonic Acid [extracellular space] <-> 3-(n-Morpholino)Propanesulfonic Acid [periplasm]

760. MOPS transport via ABC system, periplasmatic
   ATP [cytosol] + H2O [cytosol] + 3-(n-Morpholino)Propanesulfonic Acid [periplasm] -> ADP [cytosol] + H+ [cytosol] + 3-(n-Morpholino)Propanesulfonic Acid [cytosol] + phosphate [cytosol]

761. Menaquinone 7 secretion, periplasmatic
   Menaquinone 7 [cytosol] -> Menaquinone 7 [periplasm]

762. Menaquinone 7 diffusion extracellular to periplasm
   Menaquinone 7 [extracellular space] <-> Menaquinone 7 [periplasm]

763. Morphine 3-Glucuronide diffusion extracellular to periplasm
   Morphine 3-Glucuronide [extracellular space] <-> Morphine 3-Glucuronide [periplasm]

764. Glucuronate transport in via proton symport Morphine 3-Glucuronide, periplasmatic
   H+ [periplasm] + Morphine 3-Glucuronide [periplasm] -> H+ [cytosol] + Morphine 3-Glucuronide [cytosol]

765. Morphine 6-Glucuronide diffusion extracellular to periplasm
   Morphine 6-Glucuronide [extracellular space] <-> Morphine 6-Glucuronide [periplasm]

766. Glucuronate transport in via proton symport Morphine 6-Glucuronide, periplasmatic
   H+ [periplasm] + Morphine 6-Glucuronide [periplasm] -> H+ [cytosol] + Morphine 6-Glucuronide [cytosol]

767. beta-glucuronidase reaction product export Morphine, periplasmatic
   Morphine [cytosol] -> Morphine [periplasm]

768. Morphine diffusion extracellular to periplasm
   Morphine [extracellular space] <-> Morphine [periplasm]

769. methanesulfonate diffusion extracellular to periplasm
   methanesulfonate [extracellular space] <-> methanesulfonate [periplasm]

770. methanesulfonate transport via ABC system (periplasm), periplasmatic
   ATP [cytosol] + H2O [cytosol] + methanesulfonate [periplasm] -> ADP [cytosol] + H+ [cytosol] + methanesulfonate [cytosol] + phosphate [cytosol]

771. Transport of Thf, Extracellular , periplasmatic
   5-Methyltetrahydrofolate [cytosol] -> 5-Methyltetrahydrofolate [periplasm]

772. Metronidazole Beta-D-Glucuronide diffusion extracellular to periplasm
   Metronidazole Beta-D-Glucuronide [extracellular space] <-> Metronidazole Beta-D-Glucuronide [periplasm]

773. Glucuronate transport in via proton symport Metronidazole Beta-D-Glucuronide, periplasmatic
   H+ [periplasm] + Metronidazole Beta-D-Glucuronide [periplasm] -> H+ [cytosol] + Metronidazole Beta-D-Glucuronide [cytosol]

774. beta-glucuronidase reaction product export Metronidazole, periplasmatic
   Metronidazole [cytosol] -> Metronidazole [periplasm]

775. Metronidazole diffusion extracellular to periplasm
   Metronidazole [extracellular space] <-> Metronidazole [periplasm]

776. Sodium diffusion extracellular to periplasm
   Sodium [extracellular space] <-> Sodium [periplasm]

777. Nicotinic acid transport by proton symport reversible, periplasmatic
   H+ [cytosol] + Nicotinate [cytosol] <-> H+ [periplasm] + Nicotinate [periplasm]

778. Nicotinate diffusion extracellular to periplasm
   Nicotinate [extracellular space] <-> Nicotinate [periplasm]

779. Sodium Proton Antiporter (H:Na Is 1:1), periplasmatic
   H+ [periplasm] + Sodium [cytosol] <-> H+ [cytosol] + Sodium [periplasm]

780. Nicotinamide transport by proton symport reversible, periplasmatic
   H+ [cytosol] + Nicotinamide [cytosol] <-> H+ [periplasm] + Nicotinamide [periplasm]

781. Nicotinamide diffusion extracellular to periplasm
   Nicotinamide [extracellular space] <-> Nicotinamide [periplasm]

782. Nitrosochloramphenicol diffusion extracellular to periplasm
   Nitrosochloramphenicol [extracellular space] <-> Nitrosochloramphenicol [periplasm]

783. Transport of Ammonium ion, periplasmatic
   Ammonium [periplasm] <-> Ammonium [cytosol]

784. Ammonium diffusion extracellular to periplasm
   Ammonium [extracellular space] <-> Ammonium [periplasm]

785. NMN diffusion extracellular to periplasm
   NMN [extracellular space] <-> NMN [periplasm]

786. NMN permease, periplasmatic
   NMN [periplasm] -> NMN [cytosol]

787. Nitrite diffusion extracellular to periplasm
   Nitrite [extracellular space] <-> Nitrite [periplasm]

788. nitrite transport in via proton symport, irreversible, periplasmatic
   H+ [periplasm] + Nitrite [periplasm] -> H+ [cytosol] + Nitrite [cytosol]

789. nitrate transport in via nitrite antiport, periplasmatic
   Nitrite [cytosol] + Nitrate [periplasm] -> Nitrite [periplasm] + Nitrate [cytosol]

790. Nitrate diffusion extracellular to periplasm
   Nitrate [extracellular space] <-> Nitrate [periplasm]

791. nitrate transport via ABC system, periplasmatic, EC 3.6.3.26
   ATP [cytosol] + H2O [cytosol] + Nitrate [periplasm] -> ADP [cytosol] + H+ [cytosol] + Nitrate [cytosol] + phosphate [cytosol]

792. Nisoldipine (M5) Glucuronide diffusion extracellular to periplasm
   Nisoldipine (M5) Glucuronide [extracellular space] <-> Nisoldipine (M5) Glucuronide [periplasm]

793. Glucuronate transport in via proton symport Nisoldipine (M5) Glucuronide, periplasmatic
   H+ [periplasm] + Nisoldipine (M5) Glucuronide [periplasm] -> H+ [cytosol] + Nisoldipine (M5) Glucuronide [cytosol]

794. beta-glucuronidase reaction product export Nisoldipine (M5), periplasmatic
   Nisoldipine (M5) [cytosol] -> Nisoldipine (M5) [periplasm]

795. Nisoldipine (M5) diffusion extracellular to periplasm
   Nisoldipine (M5) [extracellular space] <-> Nisoldipine (M5) [periplasm]

796. Norverapamil Glucuronide diffusion extracellular to periplasm
   Norverapamil Glucuronide [extracellular space] <-> Norverapamil Glucuronide [periplasm]

797. Glucuronate transport in via proton symport Norverapamil Glucuronide, periplasmatic
   H+ [periplasm] + Norverapamil Glucuronide [periplasm] -> H+ [cytosol] + Norverapamil Glucuronide [cytosol]

798. Norverapamil diffusion extracellular to periplasm
   Norverapamil [extracellular space] <-> Norverapamil [periplasm]

799. Nitrazepam, Benzalin, Neozepam diffusion extracellular to periplasm
   Nitrazepam, Benzalin, Neozepam [extracellular space] <-> Nitrazepam, Benzalin, Neozepam [periplasm]

800. N-Hydroxylated Phenacetin Glucuronide diffusion extracellular to periplasm
   N-Hydroxylated Phenacetin Glucuronide [extracellular space] <-> N-Hydroxylated Phenacetin Glucuronide [periplasm]

801. Glucuronate transport in via proton symport N-Hydroxylated Phenacetin Glucuronide, periplasmatic
   N-Hydroxylated Phenacetin Glucuronide [periplasm] + H+ [periplasm] -> N-Hydroxylated Phenacetin Glucuronide [cytosol] + H+ [cytosol]

802. beta-glucuronidase reaction product export N-Hydroxylated Phenacetin, periplasmatic
   N-Hydroxylated Phenacetin [cytosol] -> N-Hydroxylated Phenacetin [periplasm]

803. N-Hydroxylated Phenacetin diffusion extracellular to periplasm
   N-Hydroxylated Phenacetin [extracellular space] <-> N-Hydroxylated Phenacetin [periplasm]

804. O2 transport in via diffusion, periplasmatic
   O2 [periplasm] -> O2 [cytosol]

805. O2 diffusion extracellular to periplasm
   O2 [extracellular space] <-> O2 [periplasm]

806. octadecanoate (n-C18:0) diffusion extracellular to periplasm
   octadecanoate (n-C18:0) [extracellular space] <-> octadecanoate (n-C18:0) [periplasm]

807. Octadecanoate transport via proton symport, periplasmatic
   H+ [periplasm] + octadecanoate (n-C18:0) [periplasm] -> H+ [cytosol] + octadecanoate (n-C18:0) [cytosol]

808. O-Desmethylepigalantamine Glucuronide diffusion extracellular to periplasm
   O-Desmethylepigalantamine Glucuronide [extracellular space] <-> O-Desmethylepigalantamine Glucuronide [periplasm]

809. Glucuronate transport in via proton symport O-Desmethylepigalantamine Glucuronide, periplasmatic
   H+ [periplasm] + O-Desmethylepigalantamine Glucuronide [periplasm] -> H+ [cytosol] + O-Desmethylepigalantamine Glucuronide [cytosol]

810. beta-glucuronidase reaction product export O-Desmethylepigalantamine, periplasmatic
   O-Desmethylepigalantamine [cytosol] -> O-Desmethylepigalantamine [periplasm]

811. O-Desmethylepigalantamine diffusion extracellular to periplasm
   O-Desmethylepigalantamine [extracellular space] <-> O-Desmethylepigalantamine [periplasm]

812. O-Desmethylgalantamine Glucuronide diffusion extracellular to periplasm
   O-Desmethylgalantamine Glucuronide [extracellular space] <-> O-Desmethylgalantamine Glucuronide [periplasm]

813. Glucuronate transport in via proton symport O-Desmethylgalantamine Glucuronide, periplasmatic
   H+ [periplasm] + O-Desmethylgalantamine Glucuronide [periplasm] -> H+ [cytosol] + O-Desmethylgalantamine Glucuronide [cytosol]

814. beta-glucuronidase reaction product export O-Desmethylgalantamine, periplasmatic
   O-Desmethylgalantamine [cytosol] -> O-Desmethylgalantamine [periplasm]

815. O-Desmethylgalantamine diffusion extracellular to periplasm
   O-Desmethylgalantamine [extracellular space] <-> O-Desmethylgalantamine [periplasm]

816. Etravarine Monohydroxylated Glucuronide (M7) diffusion extracellular to periplasm
   Etravarine Monohydroxylated Glucuronide (M7) [extracellular space] <-> Etravarine Monohydroxylated Glucuronide (M7) [periplasm]

817. Glucuronate transport in via proton symport Etravarine Monohydroxylated Glucuronide (M7), periplasmatic
   H+ [periplasm] + Etravarine Monohydroxylated Glucuronide (M7) [periplasm] -> H+ [cytosol] + Etravarine Monohydroxylated Glucuronide (M7) [cytosol]

818. beta-glucuronidase reaction product export Etravarine Monohydroxylated (M1  M2  M3), periplasmatic
   Etravarine Monohydroxylated (M1, M2, M3) [cytosol] -> Etravarine Monohydroxylated (M1, M2, M3) [periplasm]

819. Etravarine Monohydroxylated (M1, M2, M3) diffusion extracellular to periplasm
   Etravarine Monohydroxylated (M1, M2, M3) [extracellular space] <-> Etravarine Monohydroxylated (M1, M2, M3) [periplasm]

820. Phenobarbital O-Glucuronide diffusion extracellular to periplasm
   Phenobarbital O-Glucuronide [extracellular space] <-> Phenobarbital O-Glucuronide [periplasm]

821. Glucuronate transport in via proton symport Phenobarbital O-Glucuronide, periplasmatic
   H+ [periplasm] + Phenobarbital O-Glucuronide [periplasm] -> H+ [cytosol] + Phenobarbital O-Glucuronide [cytosol]

822. beta-glucuronidase reaction product export P-Hydroxyphenobarbital, periplasmatic
   P-Hydroxyphenobarbital [cytosol] -> P-Hydroxyphenobarbital [periplasm]

823. P-Hydroxyphenobarbital diffusion extracellular to periplasm
   P-Hydroxyphenobarbital [extracellular space] <-> P-Hydroxyphenobarbital [periplasm]

824. phenylacetate diffusion extracellular to periplasm
   phenylacetate [extracellular space] <-> phenylacetate [periplasm]

825. phenylacetate transport in via proton symporter, periplasmatic
   H+ [periplasm] + phenylacetate [periplasm] <-> H+ [cytosol] + phenylacetate [cytosol]

826. Lead diffusion extracellular to periplasm
   Lead [extracellular space] <-> Lead [periplasm]

827. Lead (Pb+2) ABC transporter, periplasmatic
   ATP [cytosol] + H2O [cytosol] + Lead [cytosol] -> ADP [cytosol] + H+ [cytosol] + Lead [periplasm] + phosphate [cytosol]

828. p-Cresol diffusion extracellular to periplasm
   p-Cresol [extracellular space] <-> p-Cresol [periplasm]

829. p-cresol transport via proton symport, periplasmatic
   H+ [periplasm] + p-Cresol [periplasm] <-> H+ [cytosol] + p-Cresol [cytosol]

830. Protoheme diffusion extracellular to periplasm
   Protoheme [extracellular space] <-> Protoheme [periplasm]

831. Heme transport via ABC system, periplasmatic
   ATP [cytosol] + H2O [cytosol] + Protoheme [periplasm] -> ADP [cytosol] + H+ [cytosol] + Protoheme [cytosol] + phosphate [cytosol]

832. L-phenylalanine diffusion extracellular to periplasm
   L-phenylalanine [extracellular space] <-> L-phenylalanine [periplasm]

833. L-phenylalanine transport via proton symport, periplasmatic
   H+ [periplasm] + L-phenylalanine [periplasm] -> H+ [cytosol] + L-phenylalanine [cytosol]

834. Transport of L-Phenylalanine  via Diffusion, periplasmatic
   L-phenylalanine [periplasm] <-> L-phenylalanine [cytosol]

835. 3-(3-Hydroxyphenyl)Propionate Glucuronide diffusion extracellular to periplasm
   3-(3-Hydroxyphenyl)Propionate Glucuronide [extracellular space] <-> 3-(3-Hydroxyphenyl)Propionate Glucuronide [periplasm]

836. Glucuronate transport in via proton symport 3-(3-Hydroxyphenyl)Propionate Glucuronide, periplasmatic
   H+ [periplasm] + 3-(3-Hydroxyphenyl)Propionate Glucuronide [periplasm] -> H+ [cytosol] + 3-(3-Hydroxyphenyl)Propionate Glucuronide [cytosol]

837. beta-glucuronidase reaction product export 3-(3-hydroxyphenyl)propionate, periplasmatic
   p-hydroxyphenylpropionic acid [cytosol] -> p-hydroxyphenylpropionic acid [periplasm]

838. p-hydroxyphenylpropionic acid diffusion extracellular to periplasm
   p-hydroxyphenylpropionic acid [extracellular space] <-> p-hydroxyphenylpropionic acid [periplasm]

839. Phenacetin Glucuronide diffusion extracellular to periplasm
   Phenacetin Glucuronide [extracellular space] <-> Phenacetin Glucuronide [periplasm]

840. Glucuronate transport in via proton symport Phenacetin Glucuronide, periplasmatic
   H+ [periplasm] + Phenacetin Glucuronide [periplasm] -> H+ [cytosol] + Phenacetin Glucuronide [cytosol]

841. Pimelate diffusion extracellular to periplasm
   Pimelate [extracellular space] <-> Pimelate [periplasm]

842. pimelate transport via diffusion, reversible, periplasmatic
   Pimelate [periplasm] <-> Pimelate [cytosol]

843. phosphate transport via ABC system, periplasmatic
   ATP [cytosol] + H2O [cytosol] + phosphate [periplasm] -> ADP [cytosol] + H+ [cytosol] + 2 phosphate [cytosol]

844. PIt6b irreversible, periplasmatic
   H+ [periplasm] + phosphate [periplasm] -> H+ [cytosol] + phosphate [cytosol]

845. PIt7ir, periplasmatic
   3 Sodium [periplasm] + phosphate [periplasm] -> 3 Sodium [cytosol] + phosphate [cytosol]

846. hydrogenphosphate diffusion extracellular to periplasm
   phosphate [extracellular space] <-> phosphate [periplasm]

847. (R)-Pantothenate diffusion extracellular to periplasm
   (R)-Pantothenate [extracellular space] <-> (R)-Pantothenate [periplasm]

848. Pantothenate sodium symporter, periplasmatic
   Sodium [periplasm] + (R)-Pantothenate [periplasm] -> Sodium [cytosol] + (R)-Pantothenate [cytosol]

849. Propionate transport via proton symport reversible, periplasmatic
   H+ [cytosol] + Propionate [cytosol] <-> H+ [periplasm] + Propionate [periplasm]

850. propionate diffusion extracellular to periplasm
   Propionate [extracellular space] <-> Propionate [periplasm]

851. Diphosphate export via proton symport, periplasmatic
   H+ [cytosol] + Diphosphate [cytosol] -> H+ [periplasm] + Diphosphate [periplasm]

852. Diphosphate diffusion extracellular to periplasm
   Diphosphate [extracellular space] <-> Diphosphate [periplasm]

853. Phenylpropanoate diffusion extracellular to periplasm
   Phenylpropanoate [extracellular space] <-> Phenylpropanoate [periplasm]

854. 3-phenylpropionate transport via proton symport, reversible, periplasmatic
   H+ [periplasm] + Phenylpropanoate [periplasm] <-> H+ [cytosol] + Phenylpropanoate [cytosol]

855. Probenecid Acyl Beta-D-Glucuronide diffusion extracellular to periplasm
   Probenecid Acyl Beta-D-Glucuronide [extracellular space] <-> Probenecid Acyl Beta-D-Glucuronide [periplasm]

856. Glucuronate transport in via proton symport Probenecid Acyl Beta-D-Glucuronide, periplasmatic
   H+ [periplasm] + Probenecid Acyl Beta-D-Glucuronide [periplasm] -> H+ [cytosol] + Probenecid Acyl Beta-D-Glucuronide [cytosol]

857. beta-glucuronidase reaction product export Probenecid, periplasmatic
   Probenecid [cytosol] -> Probenecid [periplasm]

858. Probenecid diffusion extracellular to periplasm
   Probenecid [extracellular space] <-> Probenecid [periplasm]

859. Prontosil Glucuronide diffusion extracellular to periplasm
   Prontosil Glucuronide [extracellular space] <-> Prontosil Glucuronide [periplasm]

860. Glucuronate transport in via proton symport Prontosil Glucuronide, periplasmatic
   H+ [periplasm] + Prontosil Glucuronide [periplasm] -> H+ [cytosol] + Prontosil Glucuronide [cytosol]

861. beta-glucuronidase reaction product export Prontosil, periplasmatic
   Prontosil [cytosol] -> Prontosil [periplasm]

862. Prontosil diffusion extracellular to periplasm
   Prontosil [extracellular space] <-> Prontosil [periplasm]

863. Propranolol Glucuronide diffusion extracellular to periplasm
   Propranolol Glucuronide [extracellular space] <-> Propranolol Glucuronide [periplasm]

864. Glucuronate transport in via proton symport Propranolol Glucuronide, periplasmatic
   H+ [periplasm] + Propranolol Glucuronide [periplasm] -> H+ [cytosol] + Propranolol Glucuronide [cytosol]

865. beta-glucuronidase reaction product export Propranolol, periplasmatic
   Propranolol [cytosol] -> Propranolol [periplasm]

866. Propranolol diffusion extracellular to periplasm
   Propranolol [extracellular space] <-> Propranolol [periplasm]

867. L-proline diffusion extracellular to periplasm
   L-proline [extracellular space] <-> L-proline [periplasm]

868. Transport of Proline via Pat4, periplasmatic
   L-proline [periplasm] <-> L-proline [cytosol]

869. L-proline transport via ABC system, periplasmatic
   ATP [cytosol] + H2O [cytosol] + L-proline [periplasm] -> ADP [cytosol] + H+ [cytosol] + phosphate [cytosol] + L-proline [cytosol]

870. L proline transport in via proton symport, periplasmatic
   H+ [periplasm] + L-proline [periplasm] -> H+ [cytosol] + L-proline [cytosol]

871. Na+/Proline-L Symporter, periplasmatic
   Sodium [periplasm] + L-proline [periplasm] -> Sodium [cytosol] + L-proline [cytosol]

872. Paroxetine Mii Glucuronide diffusion extracellular to periplasm
   Paroxetine Mii Glucuronide [extracellular space] <-> Paroxetine Mii Glucuronide [periplasm]

873. Glucuronate transport in via proton symport Paroxetine Mii Glucuronide, periplasmatic
   H+ [periplasm] + Paroxetine Mii Glucuronide [periplasm] -> H+ [cytosol] + Paroxetine Mii Glucuronide [cytosol]

874. beta-glucuronidase reaction product export Paroxetine Mii, periplasmatic
   Paroxetine Mii [cytosol] -> Paroxetine Mii [periplasm]

875. Paroxetine Mii diffusion extracellular to periplasm
   Paroxetine Mii [extracellular space] <-> Paroxetine Mii [periplasm]

876. Paroxetine Mi Glucuronide diffusion extracellular to periplasm
   Paroxetine Mi Glucuronide [extracellular space] <-> Paroxetine Mi Glucuronide [periplasm]

877. Glucuronate transport in via proton symport Paroxetine Mi Glucuronide, periplasmatic
   H+ [periplasm] + Paroxetine Mi Glucuronide [periplasm] -> H+ [cytosol] + Paroxetine Mi Glucuronide [cytosol]

878. beta-glucuronidase reaction product export Paroxetine Mi, periplasmatic
   Paroxetine Mi [cytosol] -> Paroxetine Mi [periplasm]

879. Paroxetine Mi diffusion extracellular to periplasm
   Paroxetine Mi [extracellular space] <-> Paroxetine Mi [periplasm]

880. pitavastatin-glucuronide diffusion extracellular to periplasm
   pitavastatin-glucuronide [extracellular space] <-> pitavastatin-glucuronide [periplasm]

881. Glucuronate transport in via proton symport pitavastatin-glucuronide, periplasmatic
   H+ [periplasm] + pitavastatin-glucuronide [periplasm] -> H+ [cytosol] + pitavastatin-glucuronide [cytosol]

882. beta-glucuronidase reaction product export pitavastatin, periplasmatic
   pitavastatin [cytosol] -> pitavastatin [periplasm]

883. pitavastatin diffusion extracellular to periplasm
   pitavastatin [extracellular space] <-> pitavastatin [periplasm]

884. pravastatin glucuronide diffusion extracellular to periplasm
   pravastatin glucuronide [extracellular space] <-> pravastatin glucuronide [periplasm]

885. Glucuronate transport in via proton symport pravastatin glucuronide, periplasmatic
   H+ [periplasm] + pravastatin glucuronide [periplasm] -> H+ [cytosol] + pravastatin glucuronide [cytosol]

886. beta-glucuronidase reaction product export pravastatin, periplasmatic
   pravastatin [cytosol] -> pravastatin [periplasm]

887. pravastatin diffusion extracellular to periplasm
   pravastatin [extracellular space] <-> pravastatin [periplasm]

888. Pyridoxamine diffusion extracellular to periplasm
   Pyridoxamine [extracellular space] <-> Pyridoxamine [periplasm]

889. Pyridoxamine transport via ECF transporter, periplasmatic
   ATP [cytosol] + H2O [cytosol] + Pyridoxamine [periplasm] -> ADP [cytosol] + H+ [cytosol] + phosphate [cytosol] + Pyridoxamine [cytosol]

890. Pyridoxine diffusion extracellular to periplasm
   Pyridoxine [extracellular space] <-> Pyridoxine [periplasm]

891. Pyridoxine transport via ECF transporter, periplasmatic
   ATP [cytosol] + H2O [cytosol] + Pyridoxine [periplasm] -> ADP [cytosol] + H+ [cytosol] + phosphate [cytosol] + Pyridoxine [cytosol]

892. Pyridoxal diffusion extracellular to periplasm
   Pyridoxal [extracellular space] <-> Pyridoxal [periplasm]

893. Pyridoxal transport via ECF transporter, periplasmatic
   ATP [cytosol] + H2O [cytosol] + Pyridoxal [periplasm] -> ADP [cytosol] + H+ [cytosol] + phosphate [cytosol] + Pyridoxal [cytosol]

894. Ubiquinone-8 diffusion extracellular to periplasm
   Ubiquinone-8 [extracellular space] <-> Ubiquinone-8 [periplasm]

895. Lactam N-Glucuronide Of R406 diffusion extracellular to periplasm
   Lactam N-Glucuronide Of R406 [extracellular space] <-> Lactam N-Glucuronide Of R406 [periplasm]

896. Glucuronate transport in via proton symport Lactam N-Glucuronide Of R406, periplasmatic
   H+ [periplasm] + Lactam N-Glucuronide Of R406 [periplasm] -> H+ [cytosol] + Lactam N-Glucuronide Of R406 [cytosol]

897. beta-glucuronidase reaction product export R406, periplasmatic
   R406 [cytosol] -> R406 [periplasm]

898. R406 diffusion extracellular to periplasm
   R406 [extracellular space] <-> R406 [periplasm]

899. Glucuronide R529 diffusion extracellular to periplasm
   Glucuronide R529 [extracellular space] <-> Glucuronide R529 [periplasm]

900. Glucuronate transport in via proton symport Glucuronide R529, periplasmatic
   H+ [periplasm] + Glucuronide R529 [periplasm] -> H+ [cytosol] + Glucuronide R529 [cytosol]

901. beta-glucuronidase reaction product export R529, periplasmatic
   R529 [cytosol] -> R529 [periplasm]

902. R529 diffusion extracellular to periplasm
   R529 [extracellular space] <-> R529 [periplasm]

903. R788 (Fostamatinib) diffusion extracellular to periplasm
   R788 (Fostamatinib) [extracellular space] <-> R788 (Fostamatinib) [periplasm]

904. regorafenib-N-?î?Ö-glucuronide diffusion extracellular to periplasm
   regorafenib-N-ß-glucuronide [extracellular space] <-> regorafenib-N-ß-glucuronide [periplasm]

905. Glucuronate transport in via proton symport regorafenib-glucuronide, periplasmatic
   H+ [periplasm] + regorafenib-N-ß-glucuronide [periplasm] -> H+ [cytosol] + regorafenib-N-ß-glucuronide [cytosol]

906. beta-glucuronidase reaction product export regorafenib, periplasmatic
   Regorafenib [cytosol] -> Regorafenib [periplasm]

907. Regorafenib diffusion extracellular to periplasm
   Regorafenib [extracellular space] <-> Regorafenib [periplasm]

908. Repaglinide Acyl-Beta-D-Glucuronide diffusion extracellular to periplasm
   Repaglinide Acyl-Beta-D-Glucuronide [extracellular space] <-> Repaglinide Acyl-Beta-D-Glucuronide [periplasm]

909. Glucuronate transport in via proton symport Repaglinide Acyl-Beta-D-Glucuronide, periplasmatic
   H+ [periplasm] + Repaglinide Acyl-Beta-D-Glucuronide [periplasm] -> H+ [cytosol] + Repaglinide Acyl-Beta-D-Glucuronide [cytosol]

910. beta-glucuronidase reaction product export Repaglinide, periplasmatic
   Repaglinide [cytosol] -> Repaglinide [periplasm]

911. Repaglinide diffusion extracellular to periplasm
   Repaglinide [extracellular space] <-> Repaglinide [periplasm]

912. Riboflavin diffusion extracellular to periplasm
   Riboflavin [extracellular space] <-> Riboflavin [periplasm]

913. riboflavin transport in via proton symport reversible, periplasmatic
   H+ [periplasm] + Riboflavin [periplasm] <-> H+ [cytosol] + Riboflavin [cytosol]

914. D-ribose diffusion extracellular to periplasm
   D-ribose [extracellular space] <-> D-ribose [periplasm]

915. D-ribose transport via ABC system, periplasmatic, EC 3.6.3.17
   ATP [cytosol] + H2O [cytosol] + D-ribose [periplasm] -> ADP [cytosol] + H+ [cytosol] + phosphate [cytosol] + D-ribose [cytosol]

916. D-ribose transport out via ABC system, periplasmatic
   ATP [cytosol] + H2O [cytosol] + D-ribose [cytosol] -> ADP [cytosol] + H+ [cytosol] + phosphate [cytosol] + D-ribose [periplasm]

917. SKF 104557 Carbamyl Glucuronide diffusion extracellular to periplasm
   SKF 104557 Carbamyl Glucuronide [extracellular space] <-> SKF 104557 Carbamyl Glucuronide [periplasm]

Subsystem: Transport, periplasmatic